EMBL GEMs Lactobacillus salivarius UCC118: Glycolysis / Gluconeogenesis
Organism: Lactobacillus salivarius UCC118
20 reactions and 30 genes.
The model file names no subsystems; reactions are grouped by the subsystem or pathway that their identifiers have in BiGG, VMH, KEGG or MetaCyc, so a group may be only a fragment of its pathway.

- D-Glycerate 2-phosphate ⇌ H2O + Phosphoenolpyruvate in the cytosol. Enolase (EC 4.2.1.11), encoded by YP_536054.1.
- ADP + H+ + Phosphoenolpyruvate → ATP + Pyruvate in the cytosol. Pyruvate kinase (EC 2.7.1.40), encoded by YP_535760.1.
- L-Lactate + NAD+ ⇌ H+ + NADH + Pyruvate in the cytosol. L-lactate dehydrogenase (EC 1.1.1.27), encoded by YP_536250.1 or YP_536485.1.
- CoA + NAD+ + Pyruvate → Acetyl-CoA + CO2 + NADH in the cytosol. Pyruvate dehydrogenase (EC 2.3.1.12), encoded by (YP_535052.1 and YP_535053.1 and YP_535054.1) or (YP_535051.1 and YP_535052.1 and YP_535053.1 and YP_535054.1).
- NAD+ + Dihydrolipolprotein → H+ + NADH + Lipoylprotein in the cytosol. Glycine-cleavage complex (EC 1.8.1.4), encoded by YP_535054.1 or YP_536217.1.
- D-Glycerate 2-phosphate ⇌ 3-Phospho-D-glycerate in the cytosol. Phosphoglycerate mutase (EC 5.4.2.12), encoded by YP_535025.1 or YP_535081.1 or YP_535619.1 or YP_536145.1 or YP_536385.1.
- 3-Phospho-D-glycerate + ATP ⇌ 3-Phospho-D-glyceroyl phosphate + ADP in the cytosol. Phosphoglycerate kinase (EC 2.7.2.3), encoded by YP_536056.1.
- Glyceraldehyde 3-phosphate + NAD+ + Phosphate ⇌ 3-Phospho-D-glyceroyl phosphate + H+ + NADH in the cytosol. Glyceraldehyde-3-phosphate dehydrogenase (EC 1.2.1.59), encoded by YP_536057.1.
- D-Fructose 1,6-bisphosphate ⇌ Dihydroxyacetone phosphate + Glyceraldehyde 3-phosphate in the cytosol. Fructose-bisphosphate aldolase (EC 4.1.2.13), encoded by YP_535299.1.
- Dihydroxyacetone phosphate ⇌ Glyceraldehyde 3-phosphate in the cytosol. Triose-phosphate isomerase (EC 5.3.1.1), encoded by YP_536055.1.
- D-Fructose 1,6-bisphosphate + H2O → D-Fructose 6-phosphate + Phosphate in the cytosol. Fructose-bisphosphatase (EC 3.1.3.11), encoded by YP_536791.1.
- ATP + D-Fructose 6-phosphate → ADP + D-Fructose 1,6-bisphosphate + H+ in the cytosol. Phosphofructokinase (EC 2.7.1.11), encoded by YP_535759.1.
- D-Glucose 6-phosphate ⇌ D-Fructose 6-phosphate in the cytosol. Glucose-6-phosphate isomerase (EC 5.3.1.9), encoded by YP_535356.1.
- D-Glucose 6-phosphate + H2O → D-Glucose + Phosphate in the cytosol. Glucose-6-phosphate phosphatase (EC 3.1.3.9), encoded by YP_536587.1.
- ATP + D-Glucose → ADP + D-Glucose 6-phosphate + H+ in the cytosol. Hexokinase (D-glucose:ATP) (EC 2.7.1.2), encoded by YP_535444.1 or YP_536824.1.
- Glycogen → Branching glycogen in the cytosol. 1,4-alpha-glucan branching enzyme (glycogen -> bglycogen) (EC 2.4.1.18), encoded by YP_536184.1.
- Branching glycogen → Glycogen in the cytosol. Glycogen debranching enzyme (bglycogen -> glycogen) (EC 2.4.1.18), no gene assigned.
- Glycogen + Phosphate → D-Glucose 1-phosphate in the cytosol. Glycogen phosphorylase, encoded by YP_536180.1 or YP_536184.1.
- ATP + D-Glucose 1-phosphate + H+ → ADPglucose + Diphosphate in the cytosol. Glucose-1-phosphate adenylyltransferase (EC 2.7.7.27), encoded by YP_536158.1 or YP_536182.1 or YP_536183.1.
- ADPglucose → ADP + Glycogen + H+ in the cytosol. Glycogen synthase (ADPGlc) (EC 2.4.1.21), encoded by YP_536181.1.